One subsystem of AGORA2 Eubacterium cellulosolvens LD2006, a genome-scale metabolic model of Eubacterium cellulosolvens LD2006, version 2.01: 18 reactions and 4 genes.

- L-alanyl-L-aspartate + Water ⇌ L-alanine + L-aspartate in the cytosol. Hydrolysis of L-alanyl-L-aspartate (EC 3.4.11.23), encoded by (T358_RS0101250 or T358_RS0102870) or T358_RS0102565 or T358_RS0103305.
- L-alanyl-L-glutamine + Water ⇌ L-alanine + L-glutamine in the cytosol. Hydrolysis of L-alanyl-L-glutamine (EC 3.4.11.23), encoded by (T358_RS0101250 or T358_RS0102870) or T358_RS0102565 or T358_RS0103305.
- L-alanyl-L-glutamate + Water ⇌ L-alanine + L-glutamate in the cytosol. Hydrolysis of L-alanyl-L-glutamate (EC 3.4.11.23), encoded by (T358_RS0102870 or T358_RS0101250) or T358_RS0102565 or T358_RS0103305.
- L-alanylglycine + Water ⇌ L-alanine + Glycine in the cytosol. Hydrolysis of L-alanylglycine (EC 3.4.11.23), encoded by (T358_RS0101250 or T358_RS0102870) or T358_RS0102565 or T358_RS0103305.
- L-alanyl-L-histidine + Water ⇌ L-alanine + L-histidine in the cytosol. Hydrolysis of L-alanyl-L-histidine (EC 3.4.11.23), encoded by (T358_RS0102870 or T358_RS0101250) or T358_RS0102565 or T358_RS0103305.
- L-alanyl-L-leucine + Water ⇌ L-alanine + L-leucine in the cytosol. Hydrolysis of L-alanyl-L-leucine (EC 3.4.11.23), encoded by (T358_RS0101250 or T358_RS0102870) or T358_RS0102565 or T358_RS0103305.
- L-alanyl-L-threonine + Water ⇌ L-alanine + L-threonine in the cytosol. Hydrolysis of L-alanyl-L-threonine (EC 3.4.11.23), encoded by (T358_RS0101250 or T358_RS0102870) or T358_RS0102565 or T358_RS0103305.
- Water + L-methionyl-L-alanine ⇌ L-alanine + L-methionine in the cytosol. Hydrolysis of L-methionyl-L-alanine (EC 3.4.11.23), encoded by (T358_RS0101250 or T358_RS0102870) or T358_RS0102565 or T358_RS0103305.
- Glycyl-L-methionine + Water ⇌ Glycine + L-methionine in the cytosol. Hydrolysis of Glycyl-L-methionine (EC 3.4.11.23), encoded by (T358_RS0101250 or T358_RS0102870) or T358_RS0102565 or T358_RS0103305.
- Glycyl-L-asparagine + Water ⇌ L-asparagine + Glycine in the cytosol. Hydrolysis of Glycyl-L-asparagine (EC 3.4.11.23), encoded by (T358_RS0101250 or T358_RS0102870) or T358_RS0102565 or T358_RS0103305.
- Glycyl-L-aspartate + Water ⇌ L-aspartate + Glycine in the cytosol. Hydrolysis of Glycyl-L-aspartate (EC 3.4.11.23), encoded by (T358_RS0101250 or T358_RS0102870) or T358_RS0102565 or T358_RS0103305.
- Glycyl-L-glutamine + Water ⇌ L-glutamine + Glycine in the cytosol. Hydrolysis of Glycyl-L-glutamine (EC 3.4.11.23), encoded by (T358_RS0101250 or T358_RS0102870) or T358_RS0102565 or T358_RS0103305.
- Glycyl-L-glutamate + Water ⇌ L-glutamate + Glycine in the cytosol. Hydrolysis of Glycyl-L-glutamate (EC 3.4.11.23), encoded by (T358_RS0102870 or T358_RS0101250) or T358_RS0102565 or T358_RS0103305.
- Glycylleucine + Water ⇌ Glycine + L-leucine in the cytosol. Hydrolysis of Glycylleucine (EC 3.4.11.2), encoded by (T358_RS0102870 or T358_RS0101250) or T358_RS0102565 or T358_RS0103305.
- Glycylphenylalanine + Water ⇌ Glycine + L-phenylalanine in the cytosol. Hydrolysis of Glycylphenylalanine (EC 3.4.11.2), encoded by (T358_RS0101250 or T358_RS0102870) or T358_RS0102565 or T358_RS0103305.
- Glycylproline + Water ⇌ Glycine + L-proline in the cytosol. Hydrolysis of Prolylglycine (EC 3.4.13.18), encoded by (T358_RS0101250 or T358_RS0102870) or T358_RS0102565 or T358_RS0103305.
- Glycyl-L-tyrosine + Water ⇌ Glycine + L-tyrosine in the cytosol. Hydrolysis of Glycyl-L-tyrosine (EC 3.4.11.23), encoded by (T358_RS0101250 or T358_RS0102870) or T358_RS0102565 or T358_RS0103305.
- Gly-Cys + Water → L-cysteine + Glycine in the cytosol. Gly-Cys aminopeptidase, encoded by (T358_RS0102870 or T358_RS0101250) or T358_RS0102565 or T358_RS0103305.

Subsystem: Peptide metabolism